One subsystem of SRR9205976.asm1 (Gibbons-Lab/2021_microbiome_course_data), a genome-scale metabolic model of an organism or community that the file does not name: 8 reactions and 5 genes.
The model file names no subsystems; reactions are grouped by the subsystem or pathway that their identifiers have in BiGG, VMH, KEGG or MetaCyc, so a group may be only a fragment of its pathway.

1. Murein polymerizing transglycosylase
   2 Undecaprenyl-diphospho-N-acetylmuramoyl-(N-acetylglucosamine)-L-ala-D-glu-meso-2,6-diaminopimeloyl-D-ala-D-ala [cytosol] -> 2 H+ [cytosol] + Two linked disacharide pentapeptide murein units (uncrosslinked, middle of chain) [periplasm] + 2 Undecaprenyl diphosphate [cytosol]
   Genes: k141_25_414 or k141_50_40 or k141_5_215 or (k141_25_414 and k141_5_215) or (k141_50_40 and k141_5_215)

2. Murein crosslinking transpeptidase 1A:(A2pm->D-ala) (periplasm)
   Two linked disacharide pentapeptide murein units (uncrosslinked, middle of chain) -> D-Alanine + Two disacharide linked murein units, pentapeptide crosslinked tetrapeptide (A2pm->D-ala) (middle of chain)  (periplasm)
   Genes: k141_25_414 or k141_38_58 or k141_5_216 or (k141_25_414 and k141_38_58)

3. Murein L,D-carboxypeptidase (murein5px4p) (periplasm), EC 3.4.17.13
   H2O + Two disacharide linked murein units, pentapeptide crosslinked tetrapeptide (A2pm->D-ala) (middle of chain) -> D-Alanyl-D-alanine + Two disacharide linked murein units, tripeptide crosslinked tetrapeptide (A2pm->D-ala) (middle of chain)  (periplasm)

4. Murein crosslinking transpeptidase 1B:(A2pm->A2pm) (periplasm)
   Two linked disacharide pentapeptide murein units (uncrosslinked, middle of chain) -> D-Alanyl-D-alanine + Two disacharide linked murein units, pentapeptide corsslinked tripeptide (A2pm->A2pm) (middle of chain)  (periplasm)
   Genes: k141_25_414 or k141_38_58 or k141_5_216

5. Murein L,D-carboxypeptidase (murein5px3p) (periplasm), EC 3.4.17.13
   H2O + Two disacharide linked murein units, pentapeptide corsslinked tripeptide (A2pm->A2pm) (middle of chain) -> D-Alanyl-D-alanine + Two disacharide linked murein units, tripeptide crosslinked tripeptide (A2pm->A2pm) (middle of chain)  (periplasm)

6. Murein polymerizing transglycosylase 2 (three linked units)
   Two linked disacharide pentapeptide murein units (uncrosslinked, middle of chain) [periplasm] + Undecaprenyl-diphospho-N-acetylmuramoyl-(N-acetylglucosamine)-L-ala-D-glu-meso-2,6-diaminopimeloyl-D-ala-D-ala [cytosol] -> H+ [cytosol] + Three linked disacharide pentapeptide murein units (uncrosslinked, middle of chain) [periplasm] + Undecaprenyl diphosphate [cytosol]
   Genes: k141_25_414 or k141_50_40 or k141_5_215 or (k141_25_414 and k141_5_215) or (k141_50_40 and k141_5_215)

7. Murein crosslinking transpeptidase 1A:(A2pm->D-ala) (periplasm)
   Three linked disacharide pentapeptide murein units (uncrosslinked, middle of chain) -> 2 D-Alanine + Three disacharide linked murein units (pentapeptide crosslinked tetrapeptide (A2pm->D-ala) tetrapeptide corsslinked tetrapeptide (A2pm->D-ala)) (middle of chain)  (periplasm)
   Genes: k141_25_414 or k141_38_58 or k141_5_216 or (k141_25_414 and k141_38_58)

8. Murein D,D-carboxypeptidase (murein5px4px4p) (periplasm), EC 3.4.16.4
   H2O + Three disacharide linked murein units (pentapeptide crosslinked tetrapeptide (A2pm->D-ala) tetrapeptide corsslinked tetrapeptide (A2pm->D-ala)) (middle of chain) -> D-Alanine + Three disacharide linked murein units (tetrapeptide crosslinked tetrapeptide (A2pm->D-ala) & tetrapeptide corsslinked tetrapeptide (A2pm->D-ala)) (middle of chain)  (periplasm)

Subsystem: Murein Biosynthesis